Sphingolipid metabolism in Arthromitus sp. (strain SFB-mouse-Japan)
Subsystem of Path2Models BMID000000141812, a genome-scale metabolic model of Arthromitus sp. (strain SFB-mouse-Japan). It holds 2 reactions and 1 gene.
The model assigns no subsystems; reactions are grouped by the KEGG pathway of their KEGG reaction, so a group may be only a fragment of its pathway. Arrows are two-way because the pipeline did not curate directions.

1. UDP-galactose:beta-D-glucosyl-(1<->1)-ceramide beta-1,4-galactosyltransferase (MNXR57570_i), EC 2.4.1.274, 2.4.1.275
   H(+) + UDP + lactosyl-N-acylsphingosine ⇌ beta-D-glucosyl-(1<->1)-ceramide + UDP-alpha-D-galactose  (intracellular)
   Genes: SFBM_0186
   KEGG R03354, R06276

2. R06099 (MNXR59478_i), EC 3.2.1.23
   H2O + lactosyl-N-acylsphingosine ⇌ beta-D-glucosyl-(1<->1)-ceramide + D-galactopyranose  (intracellular)
   Genes: SFBM_0186
   KEGG R03355, R06099